One subsystem of Lactobacillus helveticus strain LMG 22464 (Tjmoutinho/Lactobacillus), a genome-scale metabolic model of Lactobacillus helveticus: 3 reactions and 4 genes.
The model file names no subsystems; reactions are grouped by the subsystem or pathway that their identifiers have in BiGG, VMH, KEGG or MetaCyc, so a group may be only a fragment of its pathway.

1. glutamate racemase, EC 5.1.1.3
   L-Glutamate <=> D-Glutamate  (cytosol)
   Genes: 1587__SBML_DOT SBML_DOT__peg_._920 or 1587__SBML_DOT SBML_DOT__peg_._546

2. UDP-N-acetylmuramoyl-L-alanine:D-glutamate ligase(ADP-forming), EC 6.3.2.9
   ATP + D-Glutamate + UDP-N-acetylmuramoyl-L-alanine => ADP + Phosphate + H+ + UDP-N-acetylmuramoyl-L-alanyl-D-glutamate  (cytosol)
   Genes: 1587__SBML_DOT SBML_DOT__peg_._1139

3. UDP-N-acetylmuramate:L-alanine ligase (ADP-forming), EC 6.3.2.8
   ATP + L-Alanine + UDP-MurNAc => ADP + Phosphate + H+ + UDP-N-acetylmuramoyl-L-alanine  (cytosol)

Subsystem: D-Glutamine and D-glutamate metabolism